Pathway: Biosynthesis of various siderophores - Arthrobacter sp. U41
KEGG pathway aru00975
Organism: Arthrobacter sp. U41 (Prokaryotes > Bacteria > Actinomycetota > Arthrobacter)
Projected from a reference pathway through KEGG orthologs, so not all of it need apply to this organism.
Class: Metabolism > Biosynthesis of other secondary metabolites

Deferoxamine biosynthesis, lysine => deferoxamine E/B (module M01053, complete in this genome):
(1) L-Lysine => Cadaverine. L-Lysine <=> Cadaverine + CO2 (R00462, EC 4.1.1.18). Catalysed by lysine decarboxylase: ASPU41_06510.
(2) Cadaverine => N-Hydroxycadaverine. Cadaverine + FADH2 + Oxygen <=> N-Hydroxycadaverine + FAD + H2O (R13598, EC 1.14.13.-). Catalysed by putrescine/cadaverine/1,3-diaminopropane N-hydroxylase: ASPU41_06515.
(3) N-Hydroxycadaverine => N1-Hydroxy-N1-succinylcadaverine. N-Hydroxycadaverine + Succinyl-CoA <=> N1-Hydroxy-N1-succinylcadaverine + CoA (R13599, EC 2.3.1.-). Catalysed by hydroxycadaverine acyltransferase: ASPU41_06520.
(4) N1-Hydroxy-N1-succinylcadaverine => Desferrioxamine G1. 3 N1-Hydroxy-N1-succinylcadaverine + ATP <=> Desferrioxamine G1 + Diphosphate + AMP + H2O (R13601, EC 6.3.2.-). Catalysed by desferrioxamine E synthetase: ASPU41_06525.
(5) Desferrioxamine G1 => Desferrioxamine E. Desferrioxamine G1 + ATP <=> Desferrioxamine E + Diphosphate + AMP (R13602, EC 2.3.1.-). Catalysed by desferrioxamine E synthetase: ASPU41_06525.
(6) From the product of step 2: N-Hydroxycadaverine => N-Hydroxy-N-acetylcadaverine. N-Hydroxycadaverine + Acetyl-CoA <=> N-Hydroxy-N-acetylcadaverine + CoA (R13600). Catalysed by hydroxycadaverine acyltransferase: ASPU41_06520.
(7) N-Hydroxy-N-acetylcadaverine + N1-Hydroxy-N1-succinylcadaverine => Deferoxamine. Reaction R13603. No gene is listed for this step.

Further reactions:
  Links L-Aspartate 4-semialdehyde and L-2,4-Diaminobutanoate. L-Glutamate + L-Aspartate 4-semialdehyde <=> 2-Oxoglutarate + L-2,4-Diaminobutanoate (R06977, EC 2.6.1.76). Catalysed by diaminobutyrate-2-oxoglutarate transaminase: ASPU41_18670.

Modules complete in this genome:
  Deferoxamine biosynthesis, lysine => deferoxamine E/B (M01053)
